Path2Models BMID000000142344: Pentose and glucuronate interconversions
Organism: Solibacillus silvestris (strain StLB046)
11 reactions and 10 genes.
The model assigns no subsystems; reactions are grouped by the KEGG pathway of their KEGG reaction, so a group may be only a fragment of its pathway. Arrows are two-way because the pipeline did not curate directions.

1. D-Ribulose-5-phosphate 3-epimerase, EC 5.1.3.1
   D-xylulose 5-phosphate(2-) <-> D-ribulose 5-phosphate(2-)  (intracellular)
   Genes: SSIL_3047
   KEGG R01529

2. ATP:D-xylulose 5-phosphotransferase, EC 2.7.1.17
   H(+) + D-xylulose 5-phosphate(2-) + ADP <-> ATP + D-Xylulose  (intracellular)
   Genes: SSIL_3750
   KEGG R01639

3. D-xylose aldose-ketose-isomerase, EC 5.3.1.5
   D-xylose <-> D-Xylulose  (intracellular)
   Genes: SSIL_3751
   KEGG R01432

4. D-glucuronate aldose-ketose-isomerase, EC 5.3.1.12
   D-glucopyranuronate <-> D-fructuronate  (intracellular)
   Genes: SSIL_3025
   KEGG R01482

5. D-Galacturonate aldose-ketose-isomerase, EC 5.3.1.12
   D-Tagaturonate <-> alpha-D-galacturonate  (intracellular)
   Genes: SSIL_3025
   KEGG R01983

6. D-Altronate:NAD+ 3-oxidoreductase, EC 1.1.1.57, 1.1.1.58
   H(+) + NADH(2-) + D-Tagaturonate <-> D-altronate + NAD(+)  (intracellular)
   Genes: SSIL_3024
   KEGG R02555

7. D-altronate hydro-lyase (2-dehydro-3-deoxy-D-gluconate-forming), EC 4.2.1.7
   H2O + 2-dehydro-3-deoxy-D-gluconate <-> D-altronate  (intracellular)
   Genes: SSIL_3023
   KEGG R01540

8. 2-Dehydro-3-deoxy-D-gluconate:NAD+ 5-oxidoreductase, EC 1.1.1.125, 1.1.1.127
   H(+) + NADH(2-) + 3-deoxy-D-glycero-hexo-2,5-diulosonate <-> 2-dehydro-3-deoxy-D-gluconate + NAD(+)  (intracellular)
   Genes: SSIL_2363
   KEGG R01542

9. D-mannonate hydro-lyase, EC 4.2.1.8
   H2O + 2-dehydro-3-deoxy-D-gluconate <-> D-mannonate  (intracellular)
   Genes: SSIL_0577
   KEGG R05606

10. 5-Dehydro-4-deoxy-D-glucuronate ketol-isomerase, EC 5.3.1.17
   5-dehydro-4-deoxy-D-glucuronate <-> 3-deoxy-D-glycero-hexo-2,5-diulosonate  (intracellular)
   Genes: SSIL_2364
   KEGG R04383

11. 2,5-dioxopentanoate:NADP+ 5-oxidoreductase, EC 1.2.1.-, 1.2.1.26, 1.2.1.3
   H2O + NADP(+) + 2,5-dioxopentanoate <-> 2 H(+) + 2-oxoglutarate + NADPH  (intracellular)
   Genes: SSIL_3579
   KEGG R00264

Genes: SSIL_3047, SSIL_3750, SSIL_3751, SSIL_3025, SSIL_0577, SSIL_3023, SSIL_3024, SSIL_2364, SSIL_2363, SSIL_3579